One subsystem of Path2Models BMID000000142396, a genome-scale metabolic model of Mycobacterium tuberculosis UT205: 23 reactions and 31 genes.
The model assigns no subsystems; reactions are grouped by the KEGG pathway of their KEGG reaction, so a group may be only a fragment of its pathway. Arrows are two-way because the pipeline did not curate directions.

reaction | equation | compartment | EC | gene rule | PMID
L-serine hydro-lyase (adding homocysteine; L-cystathionine-forming) | H2O + L-cystathionine dizwitterion <=> homocysteine zwitterion + L-serine | intracellular | 4.2.1.22 | UDA_1077 | -
Trimethylaminoacetate:L-homosysteine S-methyltransferase | homocysteine zwitterion + betaine <=> N,N-dimethylglycine zwitterion + L-methionine zwitterion | intracellular | 2.1.1.5 | UDA_1133c or UDA_2124c or UDA_2458 | -
O-phospho-L-serine phosphohydrolase | H2O + O-phospho-L-serine <=> L-serine + phosphate | intracellular | 3.1.3.2, 3.1.3.26, 3.1.3.3, 3.1.3.8 | UDA_3042c | -
5,10-Methylenetetrahydrofolate:glycine hydroxymethyltransferase | (6R)-5,10-methylenetetrahydrofolate + H2O + glycine <=> L-serine + (6S)-5,6,7,8-tetrahydrofolate | intracellular | 2.1.2.1 | UDA_0070c or UDA_1093 or UDA_2211c | -
L-serine ammonia-lyase | NH4(+) + pyruvate <=> L-serine | intracellular | 4.2.1.13, 4.3.1.15, 4.3.1.17, 4.3.1.19 | UDA_0069c or UDA_1559 | -
CDP-diacylglycerol:L-serine 3-phosphatidyltransferase | H(+) + CMP + 3-sn-phosphatidyl-L-serine <=> a CDP-diacylglycerol + L-serine | intracellular | 2.7.8.8 | UDA_0436c | -
L-serine hydro-lyase [adding 1-C-(indol-3-yl)glycerol 3-phosphate; L-tryptophan and glyceraldehyde-3-phosphate-forming] | H2O + D-glyceraldehyde 3-phosphate + L-tryptophan zwitterion <=> L-serine + (1S,2R)-1-C-(indol-3-yl)glycerol 3-phosphate(2-) | intracellular | 4.2.1.20 | UDA_1612 or UDA_1613 | -
L-serine hydro-lyase (adding hydrogen sulfide, L-cysteine-forming) | H2O + L-cysteine zwitterion <=> H(+) + L-serine + hydrogen sulfide | intracellular | 4.2.1.22, 4.4.1.1 | UDA_1077 | -
L-Serine:glyoxylate aminotransferase | L-serine + glyoxylate <=> glycine + 3-hydroxypyruvate | intracellular | 2.6.1.45 | UDA_0070c or UDA_1093 | -
glycine:lipoylprotein oxidoreductase (decarboxylating and acceptor-aminomethylating) | CO(2) + S(8)-aminomethyldihydrolipoylprotein <=> glycine + lipoylprotein | intracellular | 1.4.4.2 | UDA_1832 | -
dihydrolipoylprotein:NAD+ oxidoreductase | H(+) + NADH(2-) + lipoylprotein <=> dihydrolipoylprotein + NAD(+) | intracellular | 1.8.1.4 | UDA_0462 or UDA_0794c or UDA_3303c | -
S-aminomethyldihydrolipoylprotein:(6S)-tetrahydrofolate aminomethyltransferase (ammonia-forming) | NH4(+) + dihydrolipoylprotein + (6R)-5,10-methylenetetrahydrofolate <=> (6S)-5,6,7,8-tetrahydrofolate + S(8)-aminomethyldihydrolipoylprotein | intracellular | 2.1.2.10 | UDA_2211c or UDA_0070c or UDA_1093 | -
3-Phospho-D-glycerate:NAD+ 2-oxidoreductase | H(+) + NADH(2-) + 3-phospho-hydroxypyruvate <=> 3-phospho-D-glycerate + NAD(+) | intracellular | 1.1.1.95 | UDA_0728c or UDA_2996c | -
2-Phospho-D-glycerate 2,3-phosphomutase | 3-phospho-D-glycerate <=> 2-phospho-D-glycerate | intracellular | 5.4.2.1, 5.4.2.4 | UDA_0489 or UDA_2228c or UDA_2419c or UDA_3214 or UDA_3837c | -
L-Homoserine:NAD+ oxidoreductase | H(+) + NADH(2-) + L-aspartate 4-semialdehyde <=> L-homoserine zwitterion + NAD(+) | intracellular | 1.1.1.3 | UDA_1294 | -
ATP:L-homoserine O-phosphotransferase | H(+) + O-phosphonato-L-homoserine(2-) + ADP <=> ATP + L-homoserine zwitterion | intracellular | 2.7.1.39 | UDA_1296 | -
L-homoserine:NADP+ oxidoreductase | H(+) + L-aspartate 4-semialdehyde + NADPH <=> L-homoserine zwitterion + NADP(+) | intracellular | 1.1.1.3 | UDA_1294 | -
L-Aspartate-4-semialdehyde:NADP+ oxidoreductase (phosphorylating) | H(+) + 4-phosphonato-L-aspartic acid(2-) + NADPH <=> L-aspartate 4-semialdehyde + NADP(+) + phosphate | intracellular | 1.2.1.11 | UDA_3708c | -
ATP:L-aspartate 4-phosphotransferase | ATP + L-aspartate(1-) <=> 4-phosphonato-L-aspartic acid(2-) + ADP | intracellular | 2.7.2.4 | UDA_3709c | -
3-Phosphoserine:2-oxoglutarate aminotransferase | 2-oxoglutarate + O-phospho-L-serine <=> 3-phospho-hydroxypyruvate + L-glutamate | intracellular | 2.6.1.52 | UDA_0884c | -
L-threonine ammonia-lyase (2-oxobutanoate-forming) | NH4(+) + 2-oxobutanoate <=> L-threonine zwitterion | intracellular | 4.3.1.19 | UDA_1559 | -
O-phospho-L-homoserine phosphate-lyase (adding water;L-threonine-forming) | O-phosphonato-L-homoserine(2-) + H2O <=> L-threonine zwitterion + phosphate | intracellular | 4.2.3.1, 4.2.99.2 | UDA_1295 | -
aminoacetone:oxygen oxidoreductase(deaminating) | NH4(+) + hydrogen peroxide + methylglyoxal <=> ammonioacetone + H2O + dioxygen | intracellular | 1.4.3.21, 1.4.3.4 | UDA_3170 | -

Genes: UDA_0489, UDA_2228c, UDA_2419c, UDA_3214, UDA_3837c, UDA_0728c, UDA_2996c, UDA_1077, UDA_3709c, UDA_0884c, UDA_3042c, UDA_0070c, UDA_1093, UDA_2211c, UDA_1559, UDA_1295, UDA_3708c, UDA_0069c, UDA_1296, UDA_1832, UDA_1294, UDA_3170, UDA_0462, UDA_0794c, UDA_3303c, UDA_0436c, UDA_1612, UDA_1613, UDA_1133c, UDA_2124c, UDA_2458

Subsystem: Glycine, serine and threonine metabolism